Porphyrin and chlorophyll metabolism in Parabacteroides distasonis
Subsystem of 823.3332 (emmamglass/ProbioticsAndWomensHealth), a genome-scale metabolic model of Parabacteroides distasonis. It holds 28 reactions and 37 genes.
The model file names no subsystems; reactions are grouped by the subsystem or pathway that their identifiers have in BiGG, VMH, KEGG or MetaCyc, so a group may be only a fragment of its pathway.
The model names genes by KEGG entries, such as buy:D8S85_13420. These are probably homologs, not this organism's own genes.

1. Coproporphyrinogen-Iii:S-Adenosyl-L-Methionine Oxidoreductase(Decarboxylating) (rxn32318_c), EC 1.3.98.3, 1.3.99.22
   2 S-Adenosyl-L-methionine + CoproporphyrinogenIII <-> 2 CO2 + 2 L-Methionine + ProtoporphyrinogenIX + 2 5'-Deoxyadenosine  (cytosol)
   Genes: buy:D8S85_13420 or dys:G7050_03970 or csr:Cspa_c34350

2. Magnesium-protoporphyrin IX chelatase (rxn38539_c), EC 6.6.1.1
   Mg + Protoporphyrin + H2O + ATP <-> Mg-protoporphyrin IX + ADP + Phosphate + 3 H+  (cytosol)
   Genes: mka:MK0192 or stq:Spith_1491 or tpz:Tph_c17350

3. S-Adenosyl-L-methionine:precorrin-4 C20-methyltransferase (rxn02775_c), EC 2.1.1.130
   Precorrin 2 + S-Adenosyl-L-methionine <-> Precorrin 3A + S-Adenosyl-homocysteine + H+  (cytosol)
   Genes: pdi:BDI_1016

4. S-adenosyl-L-methionine:cobalt-factor-II C20-methyltransferase (rxn14270_c), EC 2.1.1.151
   Cobalt-precorrin 2 + S-Adenosyl-L-methionine <-> Cobalt-factor III + S-Adenosyl-homocysteine + H+  (cytosol)
   Genes: pdi:BDI_1016

5. S-Adenosyl-L-Methionine:Cobalt-Precorrin-5B (C1)-Methyltransferase (rxn07587_c), EC 2.1.1.195
   Cobalt-precorrin 5B + S-Adenosyl-L-methionine <-> Cobalt-precorrin 6 + S-Adenosyl-homocysteine + H+  (cytosol)
   Genes: fpr:FP2_02770 or pth:PTH_0951 or fpa:FPR_29210 or parc:CI960_09040

6. S-adenosyl-L-methionine:precorrin-4 C11 methyltransferase (rxn03514_c), EC 2.1.1.133
   Precorrin 4 + S-Adenosyl-L-methionine <-> Precorrin 5 + S-Adenosyl-homocysteine + H+  (cytosol)
   Genes: mana:MAMMFC1_04004

7. Precorrin-4 C11-Methyltransferase (rxn30072_c), EC 2.1.1.133
   Cobalt-precorrin 4 + S-Adenosyl-L-methionine <-> Cobalt-precorrin 5 + S-Adenosyl-homocysteine  (cytosol)
   Genes: mana:MAMMFC1_04004

8. S-Adenosyl-L-methionine:precorrin-3B C17-methyltransferase (rxn03513_c), EC 2.1.1.131
   Precorrin 3B + S-Adenosyl-L-methionine <-> Precorrin 4 + S-Adenosyl-homocysteine + 2 H+  (cytosol)
   Genes: ttk:TST_0709 or fgo:C4N16_00305

9. precorrin-3B C17-methyltransferase (rxn04047_c), EC 2.1.1.131
   Cobalt-precorrin 3 + S-Adenosyl-L-methionine <-> Cobalt-precorrin 4 + S-Adenosyl-homocysteine + H+  (cytosol)
   Genes: ttk:TST_0709 or fgo:C4N16_00305

10. S-Adenosyl-L-Methionine:1-Precorrin-6Y C5,15-Methyltransferase (C-12-Decarboxylating) (rxn03491_c), EC 2.1.1.132
   Precorrin 6B + 2 S-Adenosyl-L-methionine <-> Precorrin 8 + CO2 + 2 S-Adenosyl-homocysteine + 2 H+  (cytosol)
   Genes: pdi:BDI_1066

11. Hydroxymethylbilane hydro-lyase(cyclizing) (rxn31104_c), EC 4.2.1.75
   Hydroxymethylbilane <-> UroporphyrinogenIII + H2O  (cytosol)
   Genes: ial:IALB_0540 or pdi:BDI_3054

12. L-threonine-O-3-phosphate carboxy-lyase (rxn04385_c), EC 4.1.1.81
   L-Threonine phosphate + H+ -> CO2 + (R)-1-Aminopropan-2-yl phosphate  (cytosol)
   Genes: pdi:BDI_2337

13. Adenosylcobinamide-Phosphate Synthase (rxn24142_c), EC 6.3.1.10
   (R)-1-Aminopropan-2-yl phosphate + Adenosylcobyric acid + ATP <-> Adenosyl cobinamide phosphate + ADP + Phosphate + H+  (cytosol)
   Genes: thv:ADU37_CDS17790 or parc:CI960_03050

14. rxn04413 (rxn04413_c), EC 2.7.1.156
   GTP + Adenosyl cobinamide <-> GDP + H+ + Adenosyl cobinamide phosphate  (cytosol)
   Genes: pdi:BDI_3957

15. Adenosyl cobinamide phosphate guanyltransferase (rxn03537_c), EC 2.7.7.62
   GTP + Adenosyl cobinamide phosphate <-> Adenosylcobinamide-GDP + PPi  (cytosol)
   Genes: pdi:BDI_3957

16. Cobs (rxn19322_c), EC 2.7.8.26
   Adenosylcobinamide-GDP + alpha-Ribazole <-> Calomide + H+ + GMP  (cytosol)
   Genes: pdi:BDI_3955

17. Atp:Cob(I)Alamin Co-Beta-Adenosyltransferase (rxn08194_c), EC 2.5.1.17
   Cbl + ATP <-> Calomide + Triphosphate  (cytosol)
   Genes: pdi:BDI_1239 or pdi:BDI_3327

18. ATP:cobinamide Cobeta-adenosyltransferase (rxn05029_c), EC 2.5.1.17
   Cobinamide + ATP <-> Triphosphate + Adenosyl cobinamide  (cytosol)
   Genes: pdi:BDI_1239 or pdi:BDI_3327

19. ATP:cob(I)yrinic acid-a,c-diamide Cobeta-adenosyltransferase (rxn03535_c), EC 2.5.1.17
   Cob(I)yrinate diamide + ATP <-> Adenosyl cobyrinate diamide + Triphosphate  (cytosol)
   Genes: pdi:BDI_1239 or pdi:BDI_3327

20. adenosylcobyric acid synthase (glutamine-hydrolysing) (rxn03540_c), EC 6.3.5.10
   Adenosyl cobyrinate diamide + 4 H2O + 4 ATP + 4 L-Glutamine <-> Adenosylcobyric acid + 4 ADP + 4 Phosphate + 4 L-Glutamate + 4 H+  (cytosol)
   Genes: pdi:BDI_1360

21. Cobyrinate:L-Glutamine Amido-Ligase (Adp-Forming) (rxn06979_c), EC 6.3.5.11
   Cobyrinate + 2 H2O + 2 ATP + 2 L-Glutamine <-> Cob(II)yrinate diamide + 2 ADP + 2 Phosphate + 2 L-Glutamate + 2 H+  (cytosol)
   Genes: pdi:BDI_0814

22. rxn06887 (rxn06887_c), EC 6.3.5.9
   Hydrogenobyrinate + 2 H2O + 2 ATP + 2 L-Glutamine <-> Hydrogenobyrinate diamide + 2 ADP + 2 Phosphate + 2 L-Glutamate + 2 H+  (cytosol)
   Genes: pdi:BDI_0814

23. adenosylcobyric acid:(R)-1-aminopropan-2-ol ligase (ADP-forming) (rxn05054_c), EC 6.3.1.10
   1-Aminopropan-2-ol + ATP + Adenosylcobyric acid <-> Adenosyl cobinamide + ADP + Phosphate + H+  (cytosol)
   Genes: thv:ADU37_CDS17790 or parc:CI960_03050

24. Adenosyl cobinamide kinase (rxn03536_c), EC 2.7.1.156
   Adenosyl cobinamide + ATP <-> Adenosyl cobinamide phosphate + ADP + H+  (cytosol)
   Genes: pdi:BDI_3957

25. Anaerobic Cobalt Chelatase (rxn37661_c), EC 4.99.1.3
   Co2+ + Sirohydrochlorin <-> 2 H+ + Cobalt-precorrin 2  (cytosol)
   Genes: parc:CI960_00135 or parc:CI960_00140 or kal:KALB_1452 or lgo:JCM16774_2166 or parc:CI960_09070

26. Ferroxidase, Iron Ii:Oxygen Oxidoreductase (rxn31826_c), EC 1.16.3.1
   4 Fe2+ + O2 + 4 H+ <-> 4 fe3 + 2 H2O  (cytosol)
   Genes: psv:PVLB_02935 or pbor:BSF38_03864 or pdi:BDI_1362 or gau:GAU_3352

27. CobT (rxn38087_c), EC 2.4.2.21
   Dimethylbenzimidazole + Nicotinate ribonucleotide <-> H+ + Niacin + alpha-Ribazole 5'-phosphate  (cytosol)
   Genes: pdi:BDI_3956

28. alpha-ribazole 5-phosphate phosphatase (rxn03150_c), EC 3.1.3.73
   alpha-Ribazole 5'-phosphate + H2O -> alpha-Ribazole + Phosphate  (cytosol)
   Genes: parc:CI960_03025